ZS_bin_18_pep (JianfengLiu1/Biohydrogen_GEMs_iMeta): Cofactor and Prosthetic Group Metabolism
Organism: an organism or community that the file does not name
14 reactions and 8 genes.
The model file names no subsystems; reactions are grouped by the subsystem or pathway that their identifiers have in BiGG, VMH, KEGG or MetaCyc, so a group may be only a fragment of its pathway.

reaction | equation | compartment | EC | gene rule | PMID
GTPDPK_1: ATP:GTP 3'-diphosphotransferase | ATP + GTP → AMP + Guanosine 3'-diphosphate 5'-triphosphate + H+ | cytosol | 2.7.6.5 | ZS_bin_18_GM000124 | -
NADK_1: NAD kinase | ATP + NAD+ → ADP + NADP+ + H+ | cytosol | - | ZS_bin_18_GM000739 | -
NP1_1: Nucleotide phosphatase | Nicotinate D-ribonucleoside + Phosphate ⇌ Nicotinate + Alpha-D-Ribose 1-phosphate + H+ | cytosol | - | ZS_bin_18_GM000109 or ZS_bin_18_GM000556 | -
PNP_1: Purine-nucleoside phosphorylase | Phosphate + N Ribosylnicotinamide ⇌ Nicotinamide + Alpha-D-Ribose 1-phosphate + H+ | cytosol | - | ZS_bin_18_GM000109 or ZS_bin_18_GM000556 | -
THIORDXi: Hydrogen peroxide reductase (thioredoxin) | Hydrogen peroxide + Reduced thioredoxin → 2 H2O + Oxidized thioredoxin | cytosol | 1.11.1.15, 1.11.1.16 | ZS_bin_18_GM000399 | -
TMDPK_1: Thiamine diphosphokinase | ATP + Thiamin → AMP + Thiamine diphosphate + H+ | cytosol | - | - | -
GTPCII_1: GTP cyclohydrolase II | GTP + 3 H2O → 2 5 Diamino 6 hydroxy 4 5 phosphoribosylamino pyrimidine + Formate + H+ + Diphosphate | cytosol | - | - | -
PANTS_1: Pantothenate synthase | Beta-Alanine + ATP + (R)-Pantoate → (R)-Pantothenate + AMP + Diphosphate | cytosol | - | - | -
PNTK_1: Pantothenate kinase | ATP + (R)-Pantothenate → D-4'-Phosphopantothenate + ADP | cytosol | - | - | -
THZPSN_1: Thiazole phosphate synthesis | ATP + L-Cysteine + 1-deoxy-D-xylulose 5-phosphate + L-Tyrosine → 4-Hydroxy-benzyl alcohol + 4-Methyl-5-(2-phosphoethyl)-thiazole + L-Alanine + AMP + CO2 + H2O + Diphosphate | cytosol | - | - | -
HMPK1_1: Hydroxymethylpyrimidine kinase (ATP) | 4-Amino-5-hydroxymethyl-2-methylpyrimidine + ATP → 4-Amino-2-methyl-5-phosphomethylpyrimidine + ADP | cytosol | - | - | -
GCCa_1: Glycine-cleavage complex | GcvH N6-(lipoyl)lysine + Glycine + H+ → CO2 + S-Aminomethyldihydrolipoylprotein (gcvH) | cytosol | - | ZS_bin_18_GM000182 and ZS_bin_18_GM000184 | -
GCCb_1: Glycine cleavage complex | S-Aminomethyldihydrolipoylprotein (gcvH) + 5,6,7,8-Tetrahydrofolate → Dihydrolipolprotein (gcvH) + 5,10-Methylenetetrahydrofolate + Ammonium | cytosol | - | ZS_bin_18_GM000184 | -
GCCc_1: Glycine-cleavage complex | Dihydrolipolprotein (gcvH) + NAD+ ⇌ GcvH N6-(lipoyl)lysine + H+ + NADH | cytosol | - | ZS_bin_18_GM000097 and ZS_bin_18_GM000184 | -

Genes: ZS_bin_18_GM000182, ZS_bin_18_GM000184, ZS_bin_18_GM000097, ZS_bin_18_GM000124, ZS_bin_18_GM000739, ZS_bin_18_GM000109, ZS_bin_18_GM000556, ZS_bin_18_GM000399